392828.3 (emmamglass/ProbioticsAndWomensHealth): Pentose phosphate pathway
Organism: Actinomadura chibensis
26 reactions and 47 genes.
The model file names no subsystems; reactions are grouped by the subsystem or pathway that their identifiers have in BiGG, VMH, KEGG or MetaCyc, so a group may be only a fragment of its pathway.
Identifiers like vma:VAB18032_12540 are KEGG genes, often of other species, which seem to stand in for this genome's matching genes.

1. Ribokinase (rxn33469_c), EC 2.7.1.15
   D-Ribose + ATP <-> ribose-5-phosphate + ADP + H+  (cytosol)
   Genes: vma:VAB18032_12540 or pvl:AOB99_08105 or dsw:QR90_06160 or actw:F7P10_04025 or cmc:CMN_00324

2. 5-phosphoribose isomerase (rxn38284_c), EC 5.3.1.6
   ribose-5-phosphate <-> D-Ribulose5-phosphate  (cytosol)
   Genes: actw:F7P10_08505

3. Phosphogluconate Dehydrogenase (Decarboxylating) (rxn38009_c), EC 1.1.1.351, 1.1.1.44
   6-Phospho-D-gluconate + NADP <-> D-Ribulose5-phosphate + NADPH + CO2  (cytosol)
   Genes: actw:F7P10_37675 or mkr:MKOR_00050 or snu:SPNA45_01674 or actw:F7P10_20540

4. Erythrose-4-Phosphate Epimerase (rxn28146_c), EC 5.1.3.1
   D-Ribulose5-phosphate <-> D-Xylulose5-phosphate  (cytosol)
   Genes: alo:CRK55225 or actw:F7P10_36740

5. Transketolase (rxn34273_c), EC 2.2.1.1
   D-Xylulose5-phosphate + alpha-D-Ribose 5-phosphate <-> Sedoheptulose7-phosphate + Glyceraldehyde3-phosphate  (cytosol)
   Genes: actw:F7P10_01200 or rfa:A3L23_04943 or apv:Apar_0129

6. D-Fructose 6-phosphate:D-glyceraldehyde-3-phosphate glycolaldehyde transferase (rxn27536_c), EC 2.2.1.1
   D-Xylulose5-phosphate + D-Erythrose4-phosphate <-> 6-O-phosphonato-beta-D-fructofuranose + Glyceraldehyde3-phosphate  (cytosol)
   Genes: actw:F7P10_01200 or rfa:A3L23_04943 or apv:Apar_0129

7. 2-Dehydro-3-Deoxy-D-Gluconate-6-Phosphate D-Glyceraldehyde-3-Phosphate-Lyase (rxn03884_c), EC 4.1.2.-, 4.1.2.14
   2-Keto-3-deoxy-6-phosphogluconate <-> Pyruvate + Glyceraldehyde3-phosphate  (cytosol)
   Genes: pmad:BAY61_18855 or cphy:B5808_18575 or actw:F7P10_06085

8. Transaldolase (rxn33318_c), EC 2.2.1.2
   Glyceraldehyde3-phosphate + Sedoheptulose7-phosphate <-> D-fructose-6-phosphate + D-Erythrose4-phosphate  (cytosol)
   Genes: actw:F7P10_01205

9. 2-Deoxy-D-Ribose-5-Phosphate Acetaldehyde-Lyase (D-Glyceraldehyde-3-Phosphate-Forming) (rxn00784_c), EC 4.1.2.4
   deoxyribose-5-phosphate <-> Acetaldehyde + Glyceraldehyde3-phosphate  (cytosol)
   Genes: actw:F7P10_25555

10. D-Xylulose 5-Phosphate D-Glyceraldehyde-3-Phosphate-Lyase (Adding Phosphate; Acetyl-Phosphate-Forming) (rxn01187_c), EC 4.1.2.22, 4.1.2.9
   Phosphate + D-Xylulose5-phosphate -> H2O + Glyceraldehyde3-phosphate + Acetylphosphate  (cytosol)
   Genes: actw:F7P10_29695

11. 5-phosphoribose pyrophosphorylase (rxn38273_c), EC 2.7.6.1
   ATP + ribose-5-phosphate <-> AMP + H+ + PRPP  (cytosol)
   Genes: actw:F7P10_29870

12. Deoxyribokinase (rxn01987_c), EC 2.7.1.15
   deoxyribose-5-phosphate + ADP + H+ <-> Thyminose + ATP  (cytosol)
   Genes: vma:VAB18032_12540 or pvl:AOB99_08105 or dsw:QR90_06160 or actw:F7P10_04025 or cmc:CMN_00324

13. beta-D-Glucose:NADP+ 1-oxoreductase (rxn01109_c), EC 1.1.1.119, 1.1.1.47
   NADP + beta-D-Glucose <-> Gluconolactone + NADPH + H+  (cytosol)
   Genes: amyb:BKN51_09175 or kbs:EPA93_10790 or bop:AXW83_14840

14. beta-D-Glucose:NAD+ 1-oxoreductase (rxn01108_c), EC 1.1.1.118, 1.1.1.47
   NAD + beta-D-Glucose <-> NADH + H+ + Gluconolactone  (cytosol)
   Genes: amyb:BKN51_09175 or kbs:EPA93_10790 or bop:AXW83_14840

15. D-Glucono-1,5-lactone lactonohydrolase (rxn01107_c), EC 3.1.1.17
   H2O + Gluconolactone <-> GLCN + H+  (cytosol)
   Genes: pstt:CH92_09490 or pmob:HG718_03390 or blas:BSY18_1270

16. Gluconokinase (rxn34226_c), EC 2.7.1.12
   ATP + GLCN <-> ADP + H+ + 6-Phospho-D-gluconate  (cytosol)
   Genes: actw:F7P10_27465

17. 6-Phosphogluconolactonase (rxn19018_c), EC 3.1.1.31
   6-phospho-D-glucono-1-5-lactone + H2O <-> H+ + 6-Phospho-D-gluconate  (cytosol)
   Genes: actw:F7P10_01235 or actw:F7P10_41345 or celh:GXP71_06240 or scc:Spico_0154

18. 6-Phospho-D-gluconate hydro-lyase(2-dehydro-3-deoxy-6-phospho-D-gluconate-forming) (rxn15296_c), EC 4.2.1.12
   6-Phospho-D-gluconate -> H2O + 2-Dehydro-3-deoxy-D-galactonate 6-phosphate  (cytosol)
   Genes: actw:F7P10_06095

19. ATP:2-dehydro-3-deoxy-D-gluconate 6-phosphotransferase (rxn15220_c), EC 2.7.1.45
   ATP + 2-keto-3-deoxygluconate <-> 2-Dehydro-3-deoxy-D-galactonate 6-phosphate + ADP + H+  (cytosol)
   Genes: sulz:C1J03_17390 or nml:Namu_4291 or sro:Sros_7727

20. 6-phospho-D-gluconate:NADP+ 2-oxidoreductase (rxn01475_c), EC 1.1.1.43
   NADP + 6-Phospho-D-gluconate <-> 6-Phospho-2-dehydro-D-gluconate + NADPH + H+  (cytosol)
   Genes: svc:STVA_44280

21. 6-Phospho-2-dehydro-D-gluconate:NAD+ 2-oxidoreductase (rxn01474_c), EC 1.1.1.43
   NAD + 6-Phospho-D-gluconate <-> 6-Phospho-2-dehydro-D-gluconate + NADH + H+  (cytosol)
   Genes: svc:STVA_44280

22. D-glucose:ubiquinone oxidoreductase (rxn15633_c), EC 1.1.5.2
   Q + ALPHA-D-GLUCOSE <-> Gluconolactone + QH2  (cytosol)
   Genes: aswu:HUW51_08695 or tth:TT_C0202

23. D-glucose:NADP+ 1-oxidoreductase (rxn15662_c), EC 1.1.1.119
   NADP + ALPHA-D-GLUCOSE <-> NADPH + H+ + Gluconolactone  (cytosol)
   Genes: abri:DFR85_11645

24. 6-phosphoglucose dehydrogenase (rxn38115_c), EC 1.1.1.49
   NADP + beta-D-Glucose 6-phosphate <-> NADPH + H+ + 6-phospho-D-glucono-1-5-lactone  (cytosol)
   Genes: noa:BKM31_24825 or actw:F7P10_01225

25. ATP:(R)-glycerate 2-phosphotransferase (rxn27876_c), EC 2.7.1.-, 2.7.1.165, 2.7.1.31
   ATP + Glycerate <-> ADP + H+ + 2-Phospho-D-glycerate  (cytosol)
   Genes: actw:F7P10_41890 or caer:CSV91_07250 or tcu:Tcur_3130

26. Phosphoglucomutase (rxn34262_c), EC 5.4.2.2, 5.4.2.7
   Ribose 1-phosphate <-> alpha-D-Ribose 5-phosphate  (cytosol)
   Genes: salx:SALLE_v1c03860

Genes: actw:F7P10_37675, mkr:MKOR_00050, snu:SPNA45_01674, actw:F7P10_20540, vma:VAB18032_12540, pvl:AOB99_08105, dsw:QR90_06160, actw:F7P10_04025, cmc:CMN_00324, actw:F7P10_01200, rfa:A3L23_04943, apv:Apar_0129, pmad:BAY61_18855, cphy:B5808_18575, actw:F7P10_06085, amyb:BKN51_09175, kbs:EPA93_10790, bop:AXW83_14840, actw:F7P10_01205, pstt:CH92_09490, pmob:HG718_03390, blas:BSY18_1270, actw:F7P10_25555, actw:F7P10_01235, actw:F7P10_41345, celh:GXP71_06240, scc:Spico_0154, noa:BKM31_24825, actw:F7P10_01225, sulz:C1J03_17390, nml:Namu_4291, sro:Sros_7727, actw:F7P10_06095, actw:F7P10_08505, actw:F7P10_41890, caer:CSV91_07250, tcu:Tcur_3130, salx:SALLE_v1c03860, actw:F7P10_29695, aswu:HUW51_08695, tth:TT_C0202, actw:F7P10_27465, alo:CRK55225, actw:F7P10_36740, abri:DFR85_11645, svc:STVA_44280, actw:F7P10_29870